Cardiolipin Biosynthesis CL(14:0/18:4(6Z,9Z,12Z,15Z)/20:5(5Z,8Z,11Z,14Z,17Z)/18:1(9Z)) (SMP0630861)

Organism: Rattus norvegicus
Category: Metabolite Pathway / Metabolic
Propagated by homology from S

Description:
Cardiolipin (CL) is an important component of the inner mitochondrial membrane where it constitutes about 20% of the total lipid composition. It is essential for the optimal function of numerous enzymes that are involved in mitochondrial energy metabolism (Wikipedia). Cardiolipin biosynthesis occurs mainly in the mitochondria, but there also exists an alternative synthesis route for CDP-diacylglycerol that takes place in the endoplasmic reticulum. This second route may supplement this pathway. All membrane-localized enzymes are coloured dark green in the image. First, dihydroxyacetone phosphate (or glycerone phosphate) from glycolysis is used by the cytosolic enzyme glycerol-3-phosphate dehydrogenase [NAD(+)] to synthesize sn-glycerol 3-phosphate. Second, the mitochondrial outer membrane enzyme glycerol-3-phosphate acyltransferase esterifies an acyl-group to the sn-1 position of sn-glycerol 3-phosphate to form 1-acyl-sn-glycerol 3-phosphate (lysophosphatidic acid or LPA). Third, the enzyme 1-acyl-sn-glycerol-3-phosphate acyltransferase converts LPA into phosphatidic acid (PA or 1,2-diacyl-sn-glycerol 3-phosphate) by esterifying an acyl-group to the sn-2 position of the glycerol backbone. PA is then transferred to the inner mitochondrial membrane to continue cardiolipin synthesis. Fourth, magnesium-dependent phosphatidate cytidylyltransferase catalyzes the conversion of PA into CDP-diacylglycerol. Fifth, CDP-diacylglycerol--glycerol-3-phosphate 3-phosphatidyltransferase synthesizes phosphatidylglycerophosphate (PGP). Sixth, phosphatidylglycerophosphatase and protein-tyrosine phosphatase dephosphorylates PGP to form phosphatidylglycerol (PG). Last, cardiolipin synthase catalyzes the synthesis of cardiolipin by transferring a phosphatidyl group from a second CDP-diacylglycerol to PG. It requires a divalent metal cation cofactor.

References:
PMID 15057822, PMID 22673903, PMID 15489334, PMID 15632090